Parabacteroides_johnsonii (ChildrenGutMicrobialGEMs): Biotin metabolism
Organism: Parabacteroides johnsonii
3 reactions.

- H+ + L-Alanine + Pimeloyl-CoA → CoA + CO2 + 8-Amino-7-oxononanoate in the cyrosol. 6-Carboxyhexanoyl-CoA:L-alanine C-carboxyhexanoyltransferase (EC 2.3.1.47), no gene assigned.
- S-Adenosyl-L-methionine + 8-Amino-7-oxononanoate ⇌ 7-8-Diaminononanoate + S-Adenosyl-4-methylthio-2-oxobutanoate in the cyrosol. S-Adenosyl-L-methionine:8-amino-7-oxononanoate aminotransferase (EC 2.6.1.62), no gene assigned.
- ATP + CO2 + 7-8-Diaminononanoate → 3 H+ + ADP + Phosphate + Dethiobiotin in the cyrosol. 7,8-Diaminononanoate:carbon-dioxide cyclo-ligase (EC 6.3.3.3), no gene assigned.